Cardiolipin Biosynthesis CL(8:0/17:0/a-17:0/i-21:0) (SMP0224113)

Organism: Homo sapiens
Category: Metabolite Pathway / Metabolic

Description:
Cardiolipin (CL) is an important component of the inner mitochondrial membrane where it constitutes about 20% of the total lipid composition. It is essential for the optimal function of numerous enzymes that are involved in mitochondrial energy metabolism (Wikipedia). Cardiolipin biosynthesis occurs mainly in the mitochondria, but there also exists an alternative synthesis route for CDP-diacylglycerol that takes place in the endoplasmic reticulum. This second route may supplement this pathway. All membrane-localized enzymes are coloured dark green in the image. First, dihydroxyacetone phosphate (or glycerone phosphate) from glycolysis is used by the cytosolic enzyme glycerol-3-phosphate dehydrogenase [NAD(+)] to synthesize sn-glycerol 3-phosphate. Second, the mitochondrial outer membrane enzyme glycerol-3-phosphate acyltransferase esterifies an acyl-group to the sn-1 position of sn-glycerol 3-phosphate to form 1-acyl-sn-glycerol 3-phosphate (lysophosphatidic acid or LPA). Third, the enzyme 1-acyl-sn-glycerol-3-phosphate acyltransferase converts LPA into phosphatidic acid (PA or 1,2-diacyl-sn-glycerol 3-phosphate) by esterifying an acyl-group to the sn-2 position of the glycerol backbone. PA is then transferred to the inner mitochondrial membrane to continue cardiolipin synthesis. Fourth, magnesium-dependent phosphatidate cytidylyltransferase catalyzes the conversion of PA into CDP-diacylglycerol. Fifth, CDP-diacylglycerol--glycerol-3-phosphate 3-phosphatidyltransferase synthesizes phosphatidylglycerophosphate (PGP). Sixth, phosphatidylglycerophosphatase and protein-tyrosine phosphatase dephosphorylates PGP to form phosphatidylglycerol (PG). Last, cardiolipin synthase catalyzes the synthesis of cardiolipin by transferring a phosphatidyl group from a second CDP-diacylglycerol to PG. It requires a divalent metal cation cofactor.

Reactions among these elements:
1. Dihydroxyacetone phosphate + NADH => Glycerol 3-phosphate + NAD; catalysed by Glycerol-3-phosphate dehydrogenase [NAD(+)], cytoplasmic (GPD1)
2. Octanoyl-CoA + Glycerol 3-phosphate => Coenzyme A + LysoPA(8:0/0:0); catalysed by Glycerol-3-phosphate acyltransferase (GPAM)
3. LysoPA(8:0/0:0) + Heptadecanoyl-CoA => Coenzyme A + PA(8:0/17:0); catalysed by 1-Acyl-sn-glycerol-3-phosphate acyltransferase epsilon

Proteins:
Glycerol-3-phosphate dehydrogenase [NAD(+)], cytoplasmic (GPD1, P21695); 1-Acyl-sn-glycerol-3-phosphate acyltransferase epsilon (AGPAT5, Q9NUQ2); Phosphatidate cytidylyltransferase 2 (CDS2, O95674); CDP-diacylglycerol--glycerol-3-phosphate 3-phosphatidyltransferase, mitochondrial (PGS1, Q32NB8); Phosphatidylglycerophosphatase and protein-tyrosine phosphatase 1 (PTPMT1, Q8WUK0); Cardiolipin synthase (CRLS1, Q9UJA2); Glycerol-3-phosphate acyltransferase

Genes in the diagram:
GPAM

Metabolites:
CDP-DG(a-17:0/i-21:0); Coenzyme A; Cytidine monophosphate; Cytidine triphosphate; Dihydroxyacetone phosphate; Glycerol 3-phosphate; Heptadecanoyl-CoA; Hydrogen Ion; LysoPA(8:0/0:0); NAD; NADH; Octanoyl-CoA; PA(8:0/17:0); PG(16:0/16:0); Phosphate; Pyrophosphate; Water

References:
PMID 16678169, PMID 21173190, PMID 22409430, PMID 18238778, PMID 24549054, PMID 7772607, PMID 14702039, PMID 17974005